Carbon metabolism - Cucurbita maxima (winter squash)
KEGG pathway cmax01200
Organism: Cucurbita maxima (winter squash) (Eukaryotes > Plants > Eudicots > Cucumber family)
The steps and any description are KEGG's general ones. This genome's genes are matched to them by orthology.
Class: Pathway map

Reductive pentose phosphate cycle (Calvin cycle) (module M00165, complete in this genome):
1) CO2 + D-Ribulose 1,5-bisphosphate => 3-Phospho-D-glycerate. D-Ribulose 1,5-bisphosphate + CO2 + H2O <=> 2 3-Phospho-D-glycerate (R00024, EC 4.1.1.39). Catalysed by ribulose-bisphosphate carboxylase large chain: 111494870, rbcL (35587990); ribulose-bisphosphate carboxylase small chain: 111467689, 111484459.
2) 3-Phospho-D-glycerate <=> 3-Phospho-D-glyceroyl phosphate. ATP + 3-Phospho-D-glycerate <=> ADP + 3-Phospho-D-glyceroyl phosphate (R01512, EC 2.7.2.3). Catalysed by phosphoglycerate kinase: 111468404, 111481591, 111483926, 111486363, 111499738.
3) 3-Phospho-D-glyceroyl phosphate <=> D-Glyceraldehyde 3-phosphate. D-Glyceraldehyde 3-phosphate + Orthophosphate + NAD+ <=> 3-Phospho-D-glyceroyl phosphate + NADH + H+ (R01061, EC 1.2.1.12). Catalysed by glyceraldehyde 3-phosphate dehydrogenase (phosphorylating): 111468393, 111483781, 111486398, 111487500, 111488909, 111489983, 111489984, 111495144, 111499748. Alternatively: D-Glyceraldehyde 3-phosphate + Orthophosphate + NADP+ <=> 3-Phospho-D-glyceroyl phosphate + NADPH + H+ (R01063, EC 1.2.1.13). Catalysed by glyceraldehyde-3-phosphate dehydrogenase (NADP+) (phosphorylating): 111474421, 111480365, 111481957, 111486674.
4) D-Glyceraldehyde 3-phosphate <=> Glycerone phosphate (R01015, EC 5.3.1.1). Catalysed by triosephosphate isomerase (TIM): 111484521, 111484585, 111499917, 111499918, 111500005.
5) D-Glyceraldehyde 3-phosphate + Glycerone phosphate <=> D-Fructose 1,6-bisphosphate. D-Fructose 1,6-bisphosphate <=> Glycerone phosphate + D-Glyceraldehyde 3-phosphate (R01068, EC 4.1.2.13). Catalysed by fructose-bisphosphate aldolase, class I: 111471215, 111476554, 111477896, 111480614, 111481682, 111484005, 111487011, 111489240, 111498313, 111499668.
6) D-Fructose 1,6-bisphosphate => D-Fructose 6-phosphate. D-Fructose 1,6-bisphosphate + H2O <=> D-Fructose 6-phosphate + Orthophosphate (R00762, EC 3.1.3.11). Catalysed by fructose-1,6-bisphosphatase I: 111465886, 111465887, 111470587, 111473878, 111478254, 111480624.
7) D-Fructose 6-phosphate + D-Glyceraldehyde 3-phosphate <=> D-Erythrose 4-phosphate + D-Xylulose 5-phosphate (R01067, EC 2.2.1.1). Catalysed by transketolase: 111472718, 111479665, 111498984.
8) D-Erythrose 4-phosphate + Glycerone phosphate => Sedoheptulose 1,7-bisphosphate. Sedoheptulose 1,7-bisphosphate <=> Glycerone phosphate + D-Erythrose 4-phosphate (R01829, EC 4.1.2.13). Catalysed by fructose-bisphosphate aldolase, class I: 111471215, 111476554, 111477896, 111480614, 111481682, 111484005, 111487011, 111489240, 111498313, 111499668.
9) From the product of step 7: D-Erythrose 4-phosphate + D-Fructose 6-phosphate <=> Sedoheptulose 7-phosphate + D-Glyceraldehyde 3-phosphate. Sedoheptulose 7-phosphate + D-Glyceraldehyde 3-phosphate <=> D-Erythrose 4-phosphate + D-Fructose 6-phosphate (R08575, EC 2.2.1.2). Catalysed by transaldolase: 111470689, 111480133, 111491082.
10) From the product of step 8: Sedoheptulose 1,7-bisphosphate => Sedoheptulose 7-phosphate. Sedoheptulose 1,7-bisphosphate + H2O <=> Sedoheptulose 7-phosphate + Orthophosphate (R01845, EC 3.1.3.37). Catalysed by sedoheptulose-bisphosphatase: 111485870, 111491310.
11) Sedoheptulose 7-phosphate + D-Glyceraldehyde 3-phosphate <=> D-Ribose 5-phosphate + D-Xylulose 5-phosphate (R01641, EC 2.2.1.1). Catalysed by transketolase: 111472718, 111479665, 111498984.
12) D-Ribose 5-phosphate <=> D-Ribulose 5-phosphate (R01056, EC 5.3.1.6). Catalysed by ribose 5-phosphate isomerase A: 111465624, 111482812, 111487388, 111489500, 111490455, 111493733.
13) From the product of step 11: D-Xylulose 5-phosphate <=> D-Ribulose 5-phosphate. D-Ribulose 5-phosphate <=> D-Xylulose 5-phosphate (R01529, EC 5.1.3.1). Catalysed by ribulose-phosphate 3-epimerase: 111487815, 111488913, 111493142, 111495357.
14) D-Ribulose 5-phosphate => D-Ribulose 1,5-bisphosphate. ATP + D-Ribulose 5-phosphate <=> ADP + D-Ribulose 1,5-bisphosphate (R01523, EC 2.7.1.19). Catalysed by phosphoribulokinase: 111465210, 111466846, 111490884.

Photorespiration (module M00532, complete in this genome):
1) D-Ribulose 1,5-bisphosphate => 2-Phosphoglycolate + 3-Phospho-D-glycerate. D-Ribulose 1,5-bisphosphate + Oxygen <=> 3-Phospho-D-glycerate + 2-Phosphoglycolate (R03140, EC 4.1.1.39). Catalysed by ribulose-bisphosphate carboxylase large chain: 111494870, rbcL; ribulose-bisphosphate carboxylase small chain: 111467689, 111484459.
2) 2-Phosphoglycolate => Glycolate. 2-Phosphoglycolate + H2O <=> Glycolate + Orthophosphate (R01334, EC 3.1.3.18). Catalysed by phosphoglycolate phosphatase: 111477933, 111485013, 111496999, 111498614.
3) Glycolate + Oxygen <=> Glyoxylate + Hydrogen peroxide (R00475, EC 1.1.3.15). Catalysed by (S)-2-hydroxy-acid oxidase: 111478373, 111479940, 111479944, 111492921, 111497126.
4) Hydrogen peroxide => Oxygen. 2 Hydrogen peroxide <=> Oxygen + 2 H2O (R00009, EC 1.11.1.6). Catalysed by catalase: 111476689, 111480906, 111493962, 111496591.
5) From the product of step 3: Glyoxylate + L-Glutamate => 2-Oxoglutarate + Glycine. Glycine + 2-Oxoglutarate <=> Glyoxylate + L-Glutamate (R00372, EC 2.6.1.4, 2.6.1.44). Catalysed by alanine-glyoxylate transaminase / (R)-3-amino-2-methylpropionate-pyruvate transaminase: 111470260, 111478223, 111479964, 111482939; alanine-glyoxylate transaminase / serine-glyoxylate transaminase / serine-pyruvate transaminase: 111484368, 111485474, 111497715; glutamate--glyoxylate aminotransferase: 111466383, 111483054, 111483066, 111491846.
Alternative to step 5: Glyoxylate => Glycine. L-Alanine + Glyoxylate <=> Pyruvate + Glycine (R00369, EC 2.6.1.44). Catalysed by alanine-glyoxylate transaminase / (R)-3-amino-2-methylpropionate-pyruvate transaminase: 111470260, 111478223, 111479964, 111482939; alanine-glyoxylate transaminase / serine-glyoxylate transaminase / serine-pyruvate transaminase: 111484368, 111485474, 111497715; glutamate--glyoxylate aminotransferase: 111466383, 111483054, 111483066, 111491846.
6) Glycine => L-Serine. 5,10-Methylenetetrahydrofolate + Glycine + H2O <=> Tetrahydrofolate + L-Serine (R00945, EC 2.1.2.1). Catalysed by glycine hydroxymethyltransferase: 111478793, 111479489, 111479708, 111480261, 111482831, 111483109, 111494472, 111495956, 111495957, 111497199, 111499000.
7) L-Serine + Glyoxylate <=> Hydroxypyruvate + Glycine (R00588, EC 2.6.1.45). Catalysed by alanine-glyoxylate transaminase / serine-glyoxylate transaminase / serine-pyruvate transaminase: 111484368, 111485474, 111497715.
8) Hydroxypyruvate => D-Glycerate. D-Glycerate + NAD+ <=> Hydroxypyruvate + NADH + H+ (R01388, EC 1.1.1.29, 1.1.1.81). Catalysed by glycerate dehydrogenase: 111468468, 111486395; glyoxylate/hydroxypyruvate reductase: 111472755, 111472757. Alternatively: D-Glycerate + NADP+ <=> Hydroxypyruvate + NADPH + H+ (R01392, EC 1.1.1.79, 1.1.1.81). Catalysed by glyoxylate/hydroxypyruvate reductase: 111472755, 111472757; glyoxylate/succinic semialdehyde reductase: 111479971, 111492780, 111493164.
9) D-Glycerate => 3-Phospho-D-glycerate. ATP + D-Glycerate <=> ADP + 3-Phospho-D-glycerate (R01514, EC 2.7.1.31). Catalysed by D-glycerate 3-kinase: 111488631, 111497972.
10) From the product of step 7: Glycine => Ammonia. Glycine + Tetrahydrofolate + NAD+ <=> 5,10-Methylenetetrahydrofolate + Ammonia + CO2 + NADH + H+ (R01221, EC 1.4.1.27). Catalysed by glycine cleavage system P protein (glycine dehydrogenase): 111491701, 111495899; dihydrolipoyl dehydrogenase: 111470800, 111494297, 111499118; glycine cleavage system T protein (aminomethyltransferase): 111490006, 111495448; glycine cleavage system H protein: 111470652, 111490918, 111495696, 111495697.

Pentose phosphate pathway (Pentose phosphate cycle) (module M00004, complete in this genome):
1) beta-D-Glucose 6-phosphate => D-Glucono-1,5-lactone 6-phosphate. beta-D-Glucose 6-phosphate + NADP+ <=> D-Glucono-1,5-lactone 6-phosphate + NADPH + H+ (R02736, EC 1.1.1.363, 1.1.1.49). Catalysed by glucose-6-phosphate 1-dehydrogenase: 111467176, 111467193, 111486655, 111493753. Alternatively: beta-D-Glucose 6-phosphate + NAD+ <=> D-Glucono-1,5-lactone 6-phosphate + NADH + H+ (R10907, EC 1.1.1.363). Catalysed by glucose-6-phosphate 1-dehydrogenase: 111467176, 111467193, 111486655, 111493753.
2) D-Glucono-1,5-lactone 6-phosphate => 6-Phospho-D-gluconate. D-Glucono-1,5-lactone 6-phosphate + H2O <=> 6-Phospho-D-gluconate (R02035, EC 3.1.1.31). Catalysed by 6-phosphogluconolactonase: 111467333, 111472968, 111472969, 111478437, 111483055, 111491070.
3) 6-Phospho-D-gluconate => D-Ribulose 5-phosphate. 6-Phospho-D-gluconate + NADP+ <=> D-Ribulose 5-phosphate + CO2 + NADPH + H+ (R01528, EC 1.1.1.44). Catalysed by 6-phosphogluconate dehydrogenase: 111479805, 111483411, 111486926, 111489218, 111493227. Alternatively: 6-Phospho-D-gluconate + NAD+ <=> D-Ribulose 5-phosphate + CO2 + NADH + H+ (R10221, EC 1.1.1.343). Catalysed by 6-phosphogluconate dehydrogenase: 111479805, 111483411, 111486926, 111489218, 111493227.
4) D-Ribulose 5-phosphate <=> D-Xylulose 5-phosphate. Reaction R01529 (111487815, 111488913, 111493142, 111495357), as in step 13 of module M00165.
5) From the product of step 3: D-Ribulose 5-phosphate <=> D-Ribose 5-phosphate. Reaction R01056 (111465624, 111482812, 111487388, 111489500, 111490455, 111493733), as in step 12 of module M00165.
6) D-Ribose 5-phosphate + D-Xylulose 5-phosphate <=> Sedoheptulose 7-phosphate + D-Glyceraldehyde 3-phosphate. Reaction R01641 (111472718, 111479665, 111498984), as in step 11 of module M00165.
7) Sedoheptulose 7-phosphate + D-Glyceraldehyde 3-phosphate <=> D-Erythrose 4-phosphate + D-Fructose 6-phosphate. Reaction R08575 (111470689, 111480133, 111491082), as in step 9 of module M00165.
8) D-Erythrose 4-phosphate + D-Xylulose 5-phosphate <=> D-Fructose 6-phosphate + D-Glyceraldehyde 3-phosphate. Reaction R01067 (111472718, 111479665, 111498984), as in step 7 of module M00165.
9) D-Fructose 6-phosphate <=> alpha-D-Glucose 6-phosphate. alpha-D-Glucose 6-phosphate <=> D-Fructose 6-phosphate (R13199, EC 5.3.1.9). Catalysed by glucose-6-phosphate isomerase: 111491918, 111495954, 111496419.
10) alpha-D-Glucose 6-phosphate <=> beta-D-Glucose 6-phosphate (R02739, EC 5.3.1.9). Catalysed by glucose-6-phosphate isomerase: 111491918, 111495954, 111496419.

Glycolysis (Embden-Meyerhof pathway), glucose => pyruvate (module M00001, complete in this genome):
1) alpha-D-Glucose => alpha-D-Glucose 6-phosphate. ATP + alpha-D-Glucose <=> ADP + alpha-D-Glucose 6-phosphate (R01786, EC 2.7.1.1). Catalysed by hexokinase: 111465510, 111466822, 111476773, 111477592, 111484000, 111485177, 111485426, 111490727, 111493878, 111499416.
2) alpha-D-Glucose 6-phosphate <=> D-Fructose 6-phosphate. Reaction R13199 (111491918, 111495954, 111496419), as in step 9 of module M00004.
3) D-Fructose 6-phosphate => D-Fructose 1,6-bisphosphate. ATP + D-Fructose 6-phosphate <=> ADP + D-Fructose 1,6-bisphosphate (R00756, EC 2.7.1.11). Catalysed by 6-phosphofructokinase 1: 111469242, 111478077, 111482815, 111485178, 111486396, 111492688, 111498337.
4) D-Fructose 1,6-bisphosphate <=> Glycerone phosphate + D-Glyceraldehyde 3-phosphate. Reaction R01068 (111471215, 111476554, 111477896, 111480614, 111481682, 111484005, 111487011, 111489240, 111498313, 111499668), as in step 5 of module M00165.
5) Glycerone phosphate <=> D-Glyceraldehyde 3-phosphate. Reaction R01015 (111484521, 111484585, 111499917, 111499918, 111500005), as in step 4 of module M00165.
6) D-Glyceraldehyde 3-phosphate <=> 3-Phospho-D-glyceroyl phosphate. Reaction R01061 (111468393, 111483781, 111486398, 111487500, 111488909, 111489983, 111489984, 111495144, 111499748), as in step 3 of module M00165. Alternatively: Reaction R01063 (111474421, 111480365, 111481957, 111486674), as in step 3 of module M00165.
7) 3-Phospho-D-glyceroyl phosphate <=> 3-Phospho-D-glycerate. Reaction R01512 (111468404, 111481591, 111483926, 111486363, 111499738), as in step 2 of module M00165.
8) 3-Phospho-D-glycerate <=> 2-Phospho-D-glycerate. 2-Phospho-D-glycerate <=> 3-Phospho-D-glycerate (R01518, EC 5.4.2.11, 5.4.2.12). Catalysed by 2,3-bisphosphoglycerate-dependent phosphoglycerate mutase: 111495946, 111497455; 2,3-bisphosphoglycerate-independent phosphoglycerate mutase: 111465975, 111478204; 2,3-bisphosphoglycerate-dependent phosphoglycerate mutase: 111499700.
9) 2-Phospho-D-glycerate <=> Phosphoenolpyruvate. 2-Phospho-D-glycerate <=> Phosphoenolpyruvate + H2O (R00658, EC 4.2.1.11). Catalysed by enolase 1/2/3: 111465484, 111471203, 111477992, 111482586, 111493370.
10) Phosphoenolpyruvate => Pyruvate. ATP + Pyruvate <=> ADP + Phosphoenolpyruvate (R00200, EC 2.7.1.40). Catalysed by pyruvate kinase: 111466507, 111467769, 111470625, 111471200, 111471201, 111475842, 111477988, 111482565, 111482878, 111483663, 111490915, 111491658, 111494735, 111499365.

C4-dicarboxylic acid cycle, NAD - malic enzyme type (module M00171, complete in this genome):
1) Phosphoenolpyruvate => Oxaloacetate. Orthophosphate + Oxaloacetate <=> H2O + Phosphoenolpyruvate + CO2 (R00345, EC 4.1.1.31). Catalysed by phosphoenolpyruvate carboxylase: 111468110, 111468898, 111476821, 111480367, 111485935.
2) Oxaloacetate <=> L-Aspartate. L-Aspartate + 2-Oxoglutarate <=> Oxaloacetate + L-Glutamate (R00355, EC 2.6.1.1). Catalysed by aspartate aminotransferase, cytoplasmic: 111476984, 111480790; aspartate aminotransferase, mitochondrial: 111468196, 111478240, 111486028.
3) L-Aspartate <=> Oxaloacetate. Reaction R00355 (111476984, 111480790, 111468196, 111478240, 111486028), as in step 2 of module M00171.
4) Oxaloacetate <=> (S)-Malate. (S)-Malate + NAD+ <=> Oxaloacetate + NADH + H+ (R00342, EC 1.1.1.37). Catalysed by malate dehydrogenase: 111479208, 111494766, 111498914; malate dehydrogenase: 111471234, 111477593, 111480781, 111482765, 111484814, 111496925.
5) (S)-Malate <=> Pyruvate. (S)-Malate + NAD+ <=> Pyruvate + CO2 + NADH + H+ (R00214, EC 1.1.1.39). Catalysed by malate dehydrogenase (decarboxylating): 111473484, 111479676, 111494177.
6) Pyruvate <=> L-Alanine. L-Alanine + 2-Oxoglutarate <=> Pyruvate + L-Glutamate (R00258, EC 2.6.1.2). Catalysed by alanine transaminase: 111479915, 111488620, 111494419; glutamate--glyoxylate aminotransferase: 111466383, 111483054, 111483066, 111491846.
7) L-Alanine <=> Pyruvate. Reaction R00258 (111479915, 111488620, 111494419, 111466383, 111483054, 111483066, 111491846), as in step 6 of module M00171.
8) Pyruvate => Phosphoenolpyruvate. ATP + Pyruvate + Orthophosphate <=> AMP + Phosphoenolpyruvate + Diphosphate (R00206, EC 2.7.9.1). Catalysed by pyruvate, orthophosphate dikinase: 111479137.

Citrate cycle, first carbon oxidation, oxaloacetate => 2-oxoglutarate (module M00010, complete in this genome):
1) Oxaloacetate + Acetyl-CoA <=> Citrate. Citrate + CoA <=> Acetyl-CoA + H2O + Oxaloacetate (R00351, EC 2.3.3.1). Catalysed by citrate synthase: 111469653, 111483841, 111488392, 111497935.
2) Citrate => Isocitrate. Citrate <=> cis-Aconitate + H2O (R01325, EC 4.2.1.3). Catalysed by aconitate hydratase: 111468105, 111477733, 111485932, 111497319. Then: Isocitrate <=> cis-Aconitate + H2O (R01900, EC 4.2.1.3). Catalysed by aconitate hydratase: 111468105, 111477733, 111485932, 111497319. Alternatively: Citrate <=> Isocitrate (R01324, EC 4.2.1.3). Catalysed by aconitate hydratase: 111468105, 111477733, 111485932, 111497319.
3) Isocitrate => 2-Oxoglutarate. Isocitrate + NADP+ <=> Oxalosuccinate + NADPH + H+ (R01899, EC 1.1.1.42). Catalysed by isocitrate dehydrogenase: 111487611, 111487821, 111489234, 111489818. Then: Oxalosuccinate <=> 2-Oxoglutarate + CO2 (R00268, EC 1.1.1.42). Catalysed by isocitrate dehydrogenase: 111487611, 111487821, 111489234, 111489818. Alternatively: Isocitrate + NADP+ <=> 2-Oxoglutarate + CO2 + NADPH + H+ (R00267, EC 1.1.1.42). Catalysed by isocitrate dehydrogenase: 111487611, 111487821, 111489234, 111489818. Alternatively: Isocitrate + NAD+ <=> 2-Oxoglutarate + CO2 + NADH + H+ (R00709, EC 1.1.1.41). Catalysed by isocitrate dehydrogenase (NAD+): 111469830, 111471141, 111477663, 111477965, 111483775, 111497352.

Glyoxylate cycle (module M00012, complete in this genome):
1) Acetyl-CoA + Oxaloacetate <=> Citrate. Reaction R00351 (111469653, 111483841, 111488392, 111497935), as in step 1 of module M00010.
2) Citrate => cis-Aconitate. Reaction R01325 (111468105, 111477733, 111485932, 111497319), as in step 2 of module M00010.
3) cis-Aconitate => Isocitrate. Reaction R01900 (111468105, 111477733, 111485932, 111497319), as in step 2 of module M00010.
4) Isocitrate => Glyoxylate. Isocitrate <=> Succinate + Glyoxylate (R00479, EC 4.1.3.1). Catalysed by isocitrate/methylisocitrate lyase: 111469780, 111484071.
5) Acetyl-CoA + Glyoxylate <=> (S)-Malate. (S)-Malate + CoA <=> Acetyl-CoA + H2O + Glyoxylate (R00472, EC 2.3.3.9). Catalysed by malate synthase: 111495138.
6) (S)-Malate <=> Oxaloacetate. Reaction R00342 (111479208, 111494766, 111498914, 111471234, 111477593, 111480781, 111482765, 111484814, 111496925), as in step 4 of module M00171.

C4-dicarboxylic acid cycle, NADP - malic enzyme type (module M00172, complete in this genome):
1) Phosphoenolpyruvate => Oxaloacetate. Reaction R00345 (111468110, 111468898, 111476821, 111480367, 111485935), as in step 1 of module M00171.
2) Oxaloacetate <=> (S)-Malate. (S)-Malate + NADP+ <=> Oxaloacetate + NADPH + H+ (R00343, EC 1.1.1.82). Catalysed by malate dehydrogenase (NADP+): 111467500.
3) (S)-Malate <=> Pyruvate + CO2. (S)-Malate + NADP+ <=> Pyruvate + CO2 + NADPH + H+ (R00216, EC 1.1.1.40). Catalysed by malate dehydrogenase (oxaloacetate-decarboxylating)(NADP+): 111479032, 111485147, 111488596, 111491774, 111492684, 111496169, 111499410.
4) Pyruvate => Phosphoenolpyruvate. Reaction R00206 (111479137), as in step 8 of module M00171.

Glycine cleavage system (module M00621, complete in this genome):
1) Glycine + Lipoylprotein <=> [Protein]-S8-aminomethyldihydrolipoyllysine + CO2 (R03425, EC 1.4.4.2). Catalysed by glycine cleavage system P protein (glycine dehydrogenase): 111491701, 111495899.
2) [Protein]-S8-aminomethyldihydrolipoyllysine + Tetrahydrofolate <=> Dihydrolipoylprotein + 5,10-Methylenetetrahydrofolate + Ammonia (R04125, EC 2.1.2.10). Catalysed by glycine cleavage system T protein (aminomethyltransferase): 111490006, 111495448.
3) Dihydrolipoylprotein => Lipoylprotein. Dihydrolipoylprotein + NAD+ <=> Lipoylprotein + NADH + H+ (R03815, EC 1.8.1.4). Catalysed by dihydrolipoyl dehydrogenase: 111470800, 111494297, 111499118.
4) From the substrate of step 2: Glycine + Tetrahydrofolate => Ammonia + 5,10-Methylenetetrahydrofolate. Reaction R01221 (111491701, 111495899, 111470800, 111494297, 111499118, 111490006, 111495448, 111470652, 111490918, 111495696, 111495697), as in step 10 of module M00532.

Serine biosynthesis, glycerate-3P => serine (module M00020, complete in this genome):
1) 3-Phospho-D-glycerate => 3-Phosphonooxypyruvate. 3-Phospho-D-glycerate + NAD+ <=> 3-Phosphonooxypyruvate + NADH + H+ (R01513, EC 1.1.1.95). Catalysed by D-3-phosphoglycerate dehydrogenase / 2-oxoglutarate reductase: 111479396, 111479899, 111482644, 111493010.
2) 3-Phosphonooxypyruvate => O-Phospho-L-serine. O-Phospho-L-serine + 2-Oxoglutarate <=> 3-Phosphonooxypyruvate + L-Glutamate (R04173, EC 2.6.1.52). Catalysed by phosphoserine aminotransferase: 111470134.
3) O-Phospho-L-serine => L-Serine. O-Phospho-L-serine + H2O <=> L-Serine + Orthophosphate (R00582, EC 3.1.3.3). Catalysed by phosphoserine phosphatase: 111470473.

Cysteine biosynthesis, serine => cysteine (module M00021, complete in this genome):
1) L-Serine => O-Acetyl-L-serine. L-Serine + Acetyl-CoA <=> O-Acetyl-L-serine + CoA (R00586, EC 2.3.1.30). Catalysed by serine O-acetyltransferase: 111465397, 111474114, 111480608, 111497355.
2) O-Acetyl-L-serine + Hydrogen sulfide => L-Cysteine. O-Acetyl-L-serine + Hydrogen sulfide <=> L-Cysteine + Acetate (R00897, EC 2.5.1.47). Catalysed by cysteine synthase: 111465603, 111466399, 111473555, 111473556, 111476428, 111492818, 111493685, 111495347, 111495355; L-3-cyanoalanine synthase/ cysteine synthase: 111499275.

Citrate cycle (TCA cycle, Krebs cycle) (module M00009, partly present):
1) Acetyl-CoA + Oxaloacetate <=> Citrate. Reaction R00351 (111469653, 111483841, 111488392, 111497935), as in step 1 of module M00010.
2) Citrate => Isocitrate. Reaction R01325 (111468105, 111477733, 111485932, 111497319), as in step 2 of module M00010. Then: Reaction R01900 (111468105, 111477733, 111485932, 111497319), as in step 2 of module M00010. Alternatively: Reaction R01324 (111468105, 111477733, 111485932, 111497319), as in step 2 of module M00010.
3) Isocitrate => 2-Oxoglutarate. Reaction R01899 (111487611, 111487821, 111489234, 111489818), as in step 3 of module M00010. Then: Reaction R00268 (111487611, 111487821, 111489234, 111489818), as in step 3 of module M00010. Alternatively: Reaction R00267 (111487611, 111487821, 111489234, 111489818), as in step 3 of module M00010. Alternatively: Reaction R00709 (111469830, 111471141, 111477663, 111477965, 111483775, 111497352), as in step 3 of module M00010.
4) 2-Oxoglutarate + Enzyme N6-(lipoyl)lysine => [Dihydrolipoyllysine-residue succinyltransferase] S-succinyldihydrolipoyllysine. 2-Oxoglutarate + Thiamin diphosphate <=> 3-Carboxy-1-hydroxypropyl-ThPP + CO2 (R00621, EC 1.2.4.2). Catalysed by 2-oxoglutarate dehydrogenase E1 component: 111476586, 111477332, 111489009. Then: 3-Carboxy-1-hydroxypropyl-ThPP + Enzyme N6-(lipoyl)lysine <=> [Dihydrolipoyllysine-residue succinyltransferase] S-succinyldihydrolipoyllysine + Thiamin diphosphate (R03316, EC 1.2.4.2). Catalysed by 2-oxoglutarate dehydrogenase E1 component: 111476586, 111477332, 111489009. Alternatively: 2-Oxoglutarate + Enzyme N6-(lipoyl)lysine <=> [Dihydrolipoyllysine-residue succinyltransferase] S-succinyldihydrolipoyllysine + CO2 (R01700, EC 1.2.4.2). Catalysed by 2-oxoglutarate dehydrogenase E1 component: 111476586, 111477332, 111489009.
5) [Dihydrolipoyllysine-residue succinyltransferase] S-succinyldihydrolipoyllysine => Succinyl-CoA + Enzyme N6-(dihydrolipoyl)lysine. Succinyl-CoA + Enzyme N6-(dihydrolipoyl)lysine <=> CoA + [Dihydrolipoyllysine-residue succinyltransferase] S-succinyldihydrolipoyllysine (R02570, EC 2.3.1.61). Catalysed by 2-oxoglutarate dehydrogenase E2 component (dihydrolipoamide succinyltransferase): 111476401, 111480576.
6) Enzyme N6-(dihydrolipoyl)lysine => Enzyme N6-(lipoyl)lysine. Enzyme N6-(dihydrolipoyl)lysine + NAD+ <=> Enzyme N6-(lipoyl)lysine + NADH + H+ (R07618, EC 1.8.1.4). Catalysed by dihydrolipoyl dehydrogenase: 111470800, 111494297, 111499118.
7) Succinyl-CoA <=> Succinate. GTP + Succinate + CoA <=> GDP + Orthophosphate + Succinyl-CoA (R00432, EC 6.2.1.4). Catalysed by succinyl-CoA synthetase alpha subunit: 111490037, 111495830; succinyl-CoA synthetase beta subunit: 111498139. Alternatively: ITP + Succinate + CoA <=> IDP + Orthophosphate + Succinyl-CoA (R00727, EC 6.2.1.4). Catalysed by succinyl-CoA synthetase alpha subunit: 111490037, 111495830; succinyl-CoA synthetase beta subunit: 111498139.
8) Succinate <=> Fumarate. Quinone + Succinate <=> Hydroquinone + Fumarate (R02164, EC 1.3.5.1). Catalysed by succinate dehydrogenase (ubiquinone) flavoprotein subunit: 111483154; succinate dehydrogenase (ubiquinone) iron-sulfur subunit: 111481099, 111481863, 111486619.
9) Fumarate <=> (S)-Malate. (S)-Malate <=> Fumarate + H2O (R01082, EC 4.2.1.2). Catalysed by fumarate hydratase, class II: 111482474, 111493132.
10) (S)-Malate <=> Oxaloacetate. Reaction R00342 (111479208, 111494766, 111498914, 111471234, 111477593, 111480781, 111482765, 111484814, 111496925), as in step 4 of module M00171.

Malonate semialdehyde pathway, propanoyl-CoA => acetyl-CoA (module M00013, partly present):
1) Propanoyl-CoA => Propenoyl-CoA. Propanoyl-CoA + Oxygen <=> Propenoyl-CoA + Hydrogen peroxide (R12356, EC 1.3.3.6). Catalysed by acyl-CoA oxidase: 111469767, 111471491, 111481955, 111482638, 111491234.
2) Propenoyl-CoA => 3-Hydroxypropionyl-CoA. Reaction R03045. No gene is listed for this step.
3) 3-Hydroxypropionyl-CoA => 3-Hydroxypropanoate. 3-Hydroxypropanoate + CoA <=> 3-Hydroxypropionyl-CoA + H2O (R03158, EC 3.1.2.4). Catalysed by 3-hydroxyisobutyryl-CoA hydrolase: 111465643, 111472738, 111479726, 111480354, 111480866, 111485471, 111493838.
4) 3-Hydroxypropanoate => 3-Oxopropanoate. 3-Hydroxypropanoate + NAD+ <=> 3-Oxopropanoate + NADH + H+ (R01608, EC 1.1.1.59). Catalysed by 3-hydroxyisobutyrate/3-hydroxypropionate dehydrogenase: 111495162.
5) 3-Oxopropanoate => Acetyl-CoA. 3-Oxopropanoate + CoA + NAD+ <=> Acetyl-CoA + CO2 + NADH + H+ (R00705, EC 1.2.1.18, 1.2.1.27). Catalysed by malonate-semialdehyde dehydrogenase (acetylating) / methylmalonate-semialdehyde dehydrogenase: 111478665, 111485986. Alternatively: 3-Oxopropanoate + CoA + NADP+ <=> Acetyl-CoA + CO2 + NADPH + H+ (R00706, EC 1.2.1.18). Catalysed by malonate-semialdehyde dehydrogenase (acetylating) / methylmalonate-semialdehyde dehydrogenase: 111478665, 111485986.

Further reactions:
Acetyl-CoA => Malonyl-CoA. ATP + Acetyl-CoA + HCO3- <=> ADP + Orthophosphate + Malonyl-CoA (R00742, EC 6.4.1.2). Catalysed by acetyl-CoA carboxylase, biotin carboxylase subunit: 111465985; acetyl-CoA carboxylase carboxyl transferase subunit alpha: 111466198, 111473299, 111474371, 111478180, 111479668; acetyl-CoA carboxylase carboxyl transferase subunit beta: accD (35588012); acetyl-CoA carboxylase biotin carboxyl carrier protein: 111465633, 111479981, 111492956, 111493574.
Succinate semialdehyde <=> 4-Hydroxybutanoic acid. 4-Hydroxybutanoic acid + NADP+ <=> Succinate semialdehyde + H+ + NADPH (R09281, EC 1.1.1.-). Catalysed by glyoxylate/succinic semialdehyde reductase: 111479971, 111492780, 111493164.
Acetoacetyl-CoA <=> Acetyl-CoA. 2 Acetyl-CoA <=> CoA + Acetoacetyl-CoA (R00238, EC 2.3.1.9). Catalysed by acetyl-CoA C-acetyltransferase: 111468204, 111471655, 111486473.
Acetate => Acetyl-CoA. ATP + Acetate + CoA <=> AMP + Diphosphate + Acetyl-CoA (R00235, EC 6.2.1.1). Catalysed by acetyl-CoA synthetase: 111482451, 111489370; acetate/butyrate---CoA ligase: 111470789, 111474294, 111479361.
Formate + Tetrahydrofolate => 10-Formyltetrahydrofolate. Tetrahydrofolate + Formate + ATP <=> ADP + Orthophosphate + 10-Formyltetrahydrofolate (R00943, EC 6.3.4.3). Catalysed by formate--tetrahydrofolate ligase: 111466569.
5,10-Methylenetetrahydrofolate => 5-Methyltetrahydrofolate. 5-Methyltetrahydrofolate + NAD+ <=> 5,10-Methylenetetrahydrofolate + NADH + H+ (R07168, EC 1.5.1.54). Catalysed by methylenetetrahydrofolate reductase (NADH): 111469179, 111482941.
Oxaloacetate => Phosphoenolpyruvate. ATP + Oxaloacetate <=> ADP + Phosphoenolpyruvate + CO2 (R00341, EC 4.1.1.49). Catalysed by phosphoenolpyruvate carboxykinase (ATP): 111469141, 111478035, 111480249, 111482814, 111497417.
D-Ribose 5-phosphate <=> 5-Phospho-alpha-D-ribose 1-diphosphate. ATP + D-Ribose 5-phosphate <=> AMP + 5-Phospho-alpha-D-ribose 1-diphosphate (R01049, EC 2.7.6.1). Catalysed by ribose-phosphate pyrophosphokinase: 111465041, 111470638, 111491511, 111498414.
2-Oxoglutarate <=> L-Glutamate. L-Glutamate + NADP+ + H2O <=> 2-Oxoglutarate + Ammonia + NADPH + H+ (R00248, EC 1.4.1.3). Catalysed by glutamate dehydrogenase (NAD(P)+): 111466025, 111468854, 111478253, 111487364, 111490978.
Pyruvate => Acetyl-CoA. Pyruvate + CoA + NAD+ <=> Acetyl-CoA + CO2 + NADH + H+ (R00209, EC 1.2.1.104). Catalysed by pyruvate dehydrogenase E1 component subunit alpha: 111488634, 111493973, 111496066; pyruvate dehydrogenase E1 component subunit beta: 111488043, 111490432, 111497694; dihydrolipoyl dehydrogenase: 111470800, 111494297, 111499118; pyruvate dehydrogenase E2 component (dihydrolipoyllysine-residue acetyltransferase): 111471428, 111477148, 111477870, 111479913, 111487198, 111492896.
Butanoyl-CoA => Crotonoyl-CoA. Butanoyl-CoA + FAD <=> FADH2 + Crotonoyl-CoA (R01175, EC 1.3.3.6). Catalysed by acyl-CoA oxidase: 111469767, 111471491, 111481955, 111482638, 111491234.
(S)-3-Hydroxybutanoyl-CoA <=> Acetoacetyl-CoA. (S)-3-Hydroxybutanoyl-CoA + NADP+ <=> Acetoacetyl-CoA + NADPH + H+ (R01976, EC 1.1.1.157). Catalysed by 3-hydroxybutyryl-CoA dehydrogenase: 111482724.
D-Glyceraldehyde 3-phosphate => 3-Phospho-D-glycerate. D-Glyceraldehyde 3-phosphate + NADP+ + H2O <=> 3-Phospho-D-glycerate + NADPH + H+ (R01058, EC 1.2.1.9). Catalysed by glyceraldehyde-3-phosphate dehydrogenase (NADP+): 111465507.
2-Oxoglutarate => Succinyl-CoA. 2-Oxoglutarate + CoA + NAD+ <=> Succinyl-CoA + CO2 + NADH + H+ (R08549, EC 1.2.1.105). Catalysed by 2-oxoglutarate dehydrogenase E1 component: 111476586, 111477332, 111489009; dihydrolipoyl dehydrogenase: 111470800, 111494297, 111499118; 2-oxoglutarate dehydrogenase E2 component (dihydrolipoamide succinyltransferase): 111476401, 111480576.
alpha-D-Glucose 6-phosphate <=> beta-D-Fructose 6-phosphate (R02740, EC 5.3.1.9). Catalysed by glucose-6-phosphate isomerase: 111491918, 111495954, 111496419.
L-Serine => Ammonia + Pyruvate. L-Serine <=> Pyruvate + Ammonia (R00220, EC 4.3.1.19). Catalysed by threonine dehydratase: 111471174, 111477608, 111477609.
Formate => CO2. Formate + NAD+ <=> H+ + CO2 + NADH (R00519, EC 1.17.1.9). Catalysed by formate dehydrogenase: 111481834.
D-Gluconic acid => 6-Phospho-D-gluconate. ATP + D-Gluconic acid <=> ADP + 6-Phospho-D-gluconate (R01737, EC 2.7.1.12). Catalysed by gluconokinase: 111490938.
Formaldehyde => Formate. S-Formylglutathione + H2O <=> Formate + Glutathione (R00527, EC 3.1.2.12). Catalysed by S-formylglutathione hydrolase: 111467250.
Formaldehyde => Formate. S-(Hydroxymethyl)glutathione + NAD+ <=> S-Formylglutathione + NADH + H+ (R06983, EC 1.1.1.284). Catalysed by S-(hydroxymethyl)glutathione dehydrogenase / alcohol dehydrogenase: 111488173, 111493972, 111493977, 111493979, 111493980, 111493981, 111498147.
Formamide => Formate + Ammonia. Formamide + H2O <=> Formate + Ammonia (R00524, EC 3.5.1.49). Catalysed by formamidase: 111477820.

Modules complete in this genome:
Serine biosynthesis, glycerate-3P => serine (M00020)
Cysteine biosynthesis, serine => cysteine (M00021)
Citrate cycle, first carbon oxidation, oxaloacetate => 2-oxoglutarate (M00010)
Glyoxylate cycle (M00012)
Glycolysis, core module involving three-carbon compounds (M00002)
Pentose phosphate pathway (Pentose phosphate cycle) (M00004)
PRPP biosynthesis, ribose-5P => PRPP (M00005)
Pentose phosphate pathway, oxidative phase, glucose-6P => ribulose-5P (M00006)
Glycolysis (Embden-Meyerhof pathway), glucose => pyruvate (M00001)
Pentose phosphate pathway, non-oxidative phase, fructose-6P => ribose-5P (M00007)
C4-dicarboxylic acid cycle, phosphoenolpyruvate carboxykinase type (M00170)
C4-dicarboxylic acid cycle, NAD - malic enzyme type (M00171)
C4-dicarboxylic acid cycle, NADP - malic enzyme type (M00172)
Glycine cleavage system (M00621)
Photorespiration (M00532)
CAM (Crassulacean acid metabolism), dark (M00168)
Pyruvate oxidation, pyruvate => acetyl-CoA (M00307)
Reductive pentose phosphate cycle (Calvin cycle) (M00165)
CAM (Crassulacean acid metabolism), light (M00169)
